A KEGG organism pathway
Organism: Halopseudomonas aestusnigri (Prokaryotes > Bacteria > other Gammaproteobacteria > Halopseudomonas) (part 5 of 8)
Genes are placed on KEGG's reference pathway by orthology. The organism may not use every step.

Reaction sequence 63 (genes listed for only part of it):
Step 4: 1-Deoxy-D-xylulose 5-phosphate + Iminoglycine + Thiocarboxy-[sulfur-carrier protein] <=> 2-[(2R,5Z)-2-Carboxy-4-methylthiazol-5(2H)-ylidene]ethyl phosphate. 1-Deoxy-D-xylulose 5-phosphate + Iminoglycine + Thiocarboxy-[sulfur-carrier protein] <=> 2-[(2R,5Z)-2-Carboxy-4-methylthiazol-5(2H)-ylidene]ethyl phosphate + Sulfur-carrier protein + 2 H2O (R10247, EC 2.8.1.10). Catalysed by thiazole synthase: LO767_15500.
Step 5: 2-[(2R,5Z)-2-Carboxy-4-methylthiazol-5(2H)-ylidene]ethyl phosphate <=> 2-(2-Carboxy-4-methylthiazol-5-yl)ethyl phosphate. Reaction R09977. No gene is listed for this step.
Step 6: New starting compound: Aminoimidazole ribotide <=> 4-Amino-2-methyl-5-(phosphooxymethyl)pyrimidine. Aminoimidazole ribotide + S-Adenosyl-L-methionine <=> 4-Amino-2-methyl-5-(phosphooxymethyl)pyrimidine + 5'-Deoxyadenosine + L-Methionine + Formate + CO (R03472, EC 4.1.99.17). Catalysed by phosphomethylpyrimidine synthase: thiC (LO767_11730).
Step 7: 4-Amino-2-methyl-5-(phosphooxymethyl)pyrimidine <=> 4-Amino-5-hydroxymethyl-2-methylpyrimidine diphosphate. ATP + 4-Amino-2-methyl-5-(phosphooxymethyl)pyrimidine <=> ADP + 4-Amino-5-hydroxymethyl-2-methylpyrimidine diphosphate (R04509, EC 2.7.4.7). Catalysed by hydroxymethylpyrimidine/phosphomethylpyrimidine kinase: LO767_11230.
Step 8: 4-Amino-5-hydroxymethyl-2-methylpyrimidine diphosphate + 2-(2-Carboxy-4-methylthiazol-5-yl)ethyl phosphate <=> Thiamin monophosphate. 4-Amino-5-hydroxymethyl-2-methylpyrimidine diphosphate + 2-(2-Carboxy-4-methylthiazol-5-yl)ethyl phosphate <=> Thiamin monophosphate + Diphosphate + CO2 (R10712, EC 2.5.1.3). Catalysed by thiamine-phosphate pyrophosphorylase: thiE (LO767_11235).
Step 9: Thiamin monophosphate <=> Thiamin diphosphate. ATP + Thiamin monophosphate <=> ADP + Thiamin diphosphate (R00617, EC 2.7.4.16). Catalysed by thiamine-monophosphate kinase: thiL (LO767_14505).

Reaction sequence 64:
Step 1: L-Glutamine <=> Carbamoyl phosphate. 2 ATP + L-Glutamine + HCO3- + H2O <=> 2 ADP + Orthophosphate + L-Glutamate + Carbamoyl phosphate (R00575, EC 6.3.5.5). Catalysed by carbamoyl-phosphate synthase large subunit: carB (LO767_13575); carbamoyl-phosphate synthase small subunit: carA (LO767_13580).
Step 2: Carbamoyl phosphate <=> N-Carbamoyl-L-aspartate. Carbamoyl phosphate + L-Aspartate <=> Orthophosphate + N-Carbamoyl-L-aspartate (R01397, EC 2.1.3.2). Catalysed by aspartate carbamoyltransferase catalytic subunit: LO767_15360.
Step 3: N-Carbamoyl-L-aspartate <=> (S)-Dihydroorotate. (S)-Dihydroorotate + H2O <=> N-Carbamoyl-L-aspartate (R01993, EC 3.5.2.3). Catalysed by dihydroorotase: pyrC (LO767_07000), LO767_15365.
Step 4: (S)-Dihydroorotate <=> Orotate. (S)-Dihydroorotate + Quinone <=> Orotate + Hydroquinone (R01868, EC 1.3.5.2). Catalysed by dihydroorotate dehydrogenase: LO767_08560.
Step 5: Orotate + 5-Phospho-alpha-D-ribose 1-diphosphate <=> Orotidine 5'-phosphate. Orotidine 5'-phosphate + Diphosphate <=> Orotate + 5-Phospho-alpha-D-ribose 1-diphosphate (R01870, EC 2.4.2.10). Catalysed by orotate phosphoribosyltransferase: pyrE (LO767_15775).
Step 6: Orotidine 5'-phosphate <=> UMP. Orotidine 5'-phosphate <=> UMP + CO2 (R00965, EC 4.1.1.23). Catalysed by orotidine-5'-phosphate decarboxylase: pyrF (LO767_09685).

Reaction sequence 65 (genes listed for only part of it):
Step 1: L-Leucine <=> 4-Methyl-2-oxopentanoate. L-Leucine + 2-Oxoglutarate <=> 4-Methyl-2-oxopentanoate + L-Glutamate (R01090, EC 2.6.1.42). Catalysed by branched-chain amino acid aminotransferase: LO767_02985.
Step 2: 4-Methyl-2-oxopentanoate + Enzyme N6-(lipoyl)lysine => [Dihydrolipoyllysine-residue (2-methylpropanoyl)transferase] S-(3-methylbutanoyl)dihydrolipoyllysine. Reaction R07601 then R07602. No gene is listed for this step.
Step 3: [Dihydrolipoyllysine-residue (2-methylpropanoyl)transferase] S-(3-methylbutanoyl)dihydrolipoyllysine <=> 3-Methylbutanoyl-CoA + Enzyme N6-(dihydrolipoyl)lysine. Reaction R04097. No gene is listed for this step.
Step 4: Enzyme N6-(dihydrolipoyl)lysine <=> Enzyme N6-(lipoyl)lysine. Reaction R07618 (lpdA), as in step 6 of reaction sequence 6.
Step 5: From the product of step 3: 3-Methylbutanoyl-CoA <=> 3-Methylcrotonyl-CoA. 3-Methylbutanoyl-CoA + FAD <=> 3-Methylcrotonyl-CoA + FADH2 (R04095, EC 1.3.8.4, 1.3.8.7). Catalysed by acyl-CoA dehydrogenase: LO767_07265, LO767_10075, LO767_16365; isovaleryl-CoA dehydrogenase: LO767_16755.
Step 6: 3-Methylcrotonyl-CoA <=> 3-Methylglutaconyl-CoA. ATP + 3-Methylcrotonyl-CoA + HCO3- <=> ADP + Orthophosphate + 3-Methylglutaconyl-CoA (R04138, EC 6.4.1.4). Catalysed by 3-methylcrotonyl-CoA carboxylase alpha subunit: LO767_16770; 3-methylcrotonyl-CoA carboxylase beta subunit: LO767_16760.
Step 7: 3-Methylglutaconyl-CoA <=> (S)-3-Hydroxy-3-methylglutaryl-CoA. (S)-3-Hydroxy-3-methylglutaryl-CoA <=> 3-Methylglutaconyl-CoA + H2O (R02085, EC 4.2.1.18). Catalysed by methylglutaconyl-CoA hydratase: LO767_16765.
Step 8: (S)-3-Hydroxy-3-methylglutaryl-CoA <=> Acetoacetate. (S)-3-Hydroxy-3-methylglutaryl-CoA <=> Acetyl-CoA + Acetoacetate (R01360, EC 4.1.3.4). Catalysed by hydroxymethylglutaryl-CoA lyase: LO767_16775.

Reaction sequence 66 (genes listed for only part of it):
Step 1: L-Glutamate <=> N-Acetyl-L-glutamate. Acetyl-CoA + L-Glutamate <=> CoA + N-Acetyl-L-glutamate (R00259, EC 2.3.1.1). Catalysed by glutamate N-acetyltransferase / amino-acid N-acetyltransferase: argJ (LO767_02570); amino-acid N-acetyltransferase: argA (LO767_01665).
Step 2: N-Acetyl-L-glutamate <=> N-Acetyl-L-glutamate 5-phosphate. ATP + N-Acetyl-L-glutamate <=> ADP + N-Acetyl-L-glutamate 5-phosphate (R02649, EC 2.7.2.8). Catalysed by acetylglutamate kinase: argB (LO767_15760).
Step 3: N-Acetyl-L-glutamate 5-phosphate <=> N-Acetyl-L-glutamate 5-semialdehyde. N-Acetyl-L-glutamate 5-semialdehyde + Orthophosphate + NADP+ <=> N-Acetyl-L-glutamate 5-phosphate + NADPH + H+ (R03443, EC 1.2.1.38). Catalysed by N-acetyl-gamma-glutamyl-phosphate reductase: argC (LO767_14360).
Step 4: N-Acetyl-L-glutamate 5-semialdehyde <=> N-Acetylornithine. Reaction R02283. No gene is listed for this step.
Step 5: N-Acetylornithine + Carbamoyl phosphate <=> N-Acetyl-L-citrulline. Reaction R07245. No gene is listed for this step.
Step 6: N-Acetyl-L-citrulline <=> L-Citrulline. N-Acetyl-L-citrulline + H2O <=> Acetate + L-Citrulline (R09107, EC 3.5.1.16). Catalysed by acetylornithine deacetylase: argE (LO767_01670).
Step 7: L-Citrulline + L-Aspartate <=> N-(L-Arginino)succinate. Reaction R01954 (LO767_07010), as in step 2 of reaction sequence 52.
Step 8: N-(L-Arginino)succinate <=> L-Arginine + Fumarate. Reaction R01086 (argH), as in step 3 of reaction sequence 52.

Reaction sequence 67 (genes listed for only part of it):
Step 1: GTP <=> Formamidopyrimidine nucleoside triphosphate. Reaction R00428 (folE, folE2), as in step 1 of reaction sequence 4.
Step 2: Formamidopyrimidine nucleoside triphosphate <=> 2,5-Diaminopyrimidine nucleoside triphosphate. Reaction R05046 (folE, folE2), as in step 2 of reaction sequence 4.
Step 3: 2,5-Diaminopyrimidine nucleoside triphosphate <=> 2,5-Diamino-6-(5'-triphosphoryl-3',4'-trihydroxy-2'-oxopentyl)-amino-4-oxopyrimidine. Reaction R05048 (folE, folE2), as in step 3 of reaction sequence 4.
Step 4: 2,5-Diamino-6-(5'-triphosphoryl-3',4'-trihydroxy-2'-oxopentyl)-amino-4-oxopyrimidine <=> 7,8-Dihydroneopterin 3'-triphosphate. Reaction R04639 (folE, folE2), as in step 4 of reaction sequence 4.
Step 5: 7,8-Dihydroneopterin 3'-triphosphate <=> 6-Carboxy-5,6,7,8-tetrahydropterin. Reaction R09959. No gene is listed for this step.
Step 6: 6-Carboxy-5,6,7,8-tetrahydropterin <=> 7-Carboxy-7-carbaguanine. Reaction R10002. No gene is listed for this step.
Step 7: 7-Carboxy-7-carbaguanine <=> 7-Cyano-7-carbaguanine. 2 ATP + Ammonia + 7-Carboxy-7-carbaguanine <=> 2 AMP + 2 Diphosphate + 7-Cyano-7-carbaguanine (R09978, EC 6.3.4.20). Catalysed by 7-cyano-7-deazaguanine synthase: queC (LO767_04030).
Step 8: 7-Cyano-7-carbaguanine <=> 7-Aminomethyl-7-carbaguanine. 7-Aminomethyl-7-carbaguanine + 2 NADP+ <=> 7-Cyano-7-carbaguanine + 2 NADPH + 2 H+ (R07605, EC 1.7.1.13). Catalysed by 7-cyano-7-deazaguanine reductase: queF (LO767_08955).

Reaction sequence 68 (genes listed for only part of it):
Step 1: L-Glutamate <=> N-Acetyl-L-glutamate. Reaction R00259 (argJ, argA), as in step 1 of reaction sequence 66.
Step 2: N-Acetyl-L-glutamate <=> N-Acetyl-L-glutamate 5-phosphate. Reaction R02649 (argB), as in step 2 of reaction sequence 66.
Step 3: N-Acetyl-L-glutamate 5-phosphate <=> N-Acetyl-L-glutamate 5-semialdehyde. Reaction R03443 (argC), as in step 3 of reaction sequence 66.
Step 4: N-Acetyl-L-glutamate 5-semialdehyde <=> N-Acetylornithine. Reaction R02283. No gene is listed for this step.
Step 5: N-Acetylornithine <=> L-Ornithine. N-Acetylornithine + H2O <=> Acetate + L-Ornithine (R00669, EC 3.5.1.16). Catalysed by acetylornithine deacetylase: argE. Alternatively: N-Acetylornithine + L-Glutamate <=> L-Ornithine + N-Acetyl-L-glutamate (R02282, EC 2.3.1.35). Catalysed by glutamate N-acetyltransferase / amino-acid N-acetyltransferase: argJ.

Reaction sequence 69 (genes listed for only part of it):
Step 1: Acetyl-CoA + Oxaloacetate <=> Citrate. Reaction R00351 (gltA, prpC), as in step 1 of reaction sequence 6.
Step 2: Citrate <=> cis-Aconitate. Reaction R01325 (acnB, acnA), as in step 2 of reaction sequence 6.
Step 3: cis-Aconitate <=> Isocitrate. Reaction R01900 (acnB, acnA), as in step 2 of reaction sequence 6.
Step 4: Isocitrate <=> Glyoxylate. Isocitrate <=> Succinate + Glyoxylate (R00479, EC 4.1.3.1). Catalysed by isocitrate/methylisocitrate lyase: LO767_08085.
Step 5: Acetyl-CoA + Glyoxylate <=> (S)-Malate. (S)-Malate + CoA <=> Acetyl-CoA + H2O + Glyoxylate (R00472, EC 2.3.3.9). Catalysed by malate synthase: LO767_01400.
Step 6: (S)-Malate <=> Oxaloacetate. Reaction R00342. No gene is listed for this step.

Reaction sequence 70 (genes listed for only part of it):
Step 1: Xanthine <=> Urate. Reaction R02103 (xdhA, xdhB), as in step 7 of reaction sequence 25.
Step 2: Urate <=> 5-Hydroxyisourate. Reaction R02106 or R09514. No gene is listed for this step.
Step 3: 5-Hydroxyisourate <=> 5-Hydroxy-2-oxo-4-ureido-2,5-dihydro-1H-imidazole-5-carboxylate. 5-Hydroxyisourate + H2O <=> 5-Hydroxy-2-oxo-4-ureido-2,5-dihydro-1H-imidazole-5-carboxylate (R06601, EC 3.5.2.17). Catalysed by 5-hydroxyisourate hydrolase: uraH (LO767_07865), uraH (LO767_17110).
Step 4: 5-Hydroxy-2-oxo-4-ureido-2,5-dihydro-1H-imidazole-5-carboxylate <=> (S)-Allantoin. 5-Hydroxy-2-oxo-4-ureido-2,5-dihydro-1H-imidazole-5-carboxylate <=> (S)-Allantoin + CO2 (R06604, EC 4.1.1.97). Catalysed by 2-oxo-4-hydroxy-4-carboxy-5-ureidoimidazoline decarboxylase: uraD (LO767_17105).
Step 5: (S)-Allantoin <=> Allantoate. (S)-Allantoin + H2O <=> Allantoate (R02425, EC 3.5.2.5). Catalysed by allantoinase: puuE (LO767_15940), puuE (LO767_17060).
Step 6: Allantoate <=> Urea. Allantoate + H2O <=> (S)-Ureidoglycolate + Urea (R02422, EC 3.5.3.4). Catalysed by allantoicase: alc (LO767_17055).

Reaction sequence 71 (genes listed for only part of it):
Step 1: Sedoheptulose 7-phosphate <=> D-glycero-beta-D-manno-Heptose 7-phosphate (R05645, EC 5.3.1.28). Catalysed by D-sedoheptulose 7-phosphate isomerase: LO767_02450.
Step 2: D-glycero-beta-D-manno-Heptose 7-phosphate <=> D-glycero-beta-D-manno-Heptose 1,7-bisphosphate. ATP + D-glycero-beta-D-manno-Heptose 7-phosphate <=> ADP + D-glycero-beta-D-manno-Heptose 1,7-bisphosphate (R05646, EC 2.7.1.167). Catalysed by D-beta-D-heptose 7-phosphate kinase / D-beta-D-heptose 1-phosphate adenosyltransferase: hldE (LO767_03095).
Step 3: D-glycero-beta-D-manno-Heptose 1,7-bisphosphate <=> D-glycero-beta-D-manno-Heptose 1-phosphate. D-glycero-beta-D-manno-Heptose 1,7-bisphosphate + H2O <=> D-glycero-beta-D-manno-Heptose 1-phosphate + Orthophosphate (R05647, EC 3.1.3.82). Catalysed by D-glycero-D-manno-heptose 1,7-bisphosphate phosphatase: gmhB (LO767_16580).
Step 4: D-glycero-beta-D-manno-Heptose 1-phosphate <=> ADP-D-glycero-beta-D-manno-heptose. ATP + D-glycero-beta-D-manno-Heptose 1-phosphate <=> Diphosphate + ADP-D-glycero-beta-D-manno-heptose (R05644, EC 2.7.7.70). Catalysed by D-beta-D-heptose 7-phosphate kinase / D-beta-D-heptose 1-phosphate adenosyltransferase: hldE.
Step 5: ADP-D-glycero-beta-D-manno-heptose <=> ADP-L-glycero-beta-D-manno-heptose. Reaction R05176. No gene is listed for this step.

Reaction sequence 72 (genes listed for only part of it):
Step 1: L-Valine <=> 3-Methyl-2-oxobutanoic acid. Reaction R01214 (LO767_02985), as in step 5 of reaction sequence 7.
Step 2: 3-Methyl-2-oxobutanoic acid <=> 2-Dehydropantoate. 5,10-Methylenetetrahydrofolate + 3-Methyl-2-oxobutanoic acid + H2O <=> Tetrahydrofolate + 2-Dehydropantoate (R01226, EC 2.1.2.11). Catalysed by 3-methyl-2-oxobutanoate hydroxymethyltransferase: panB (LO767_13375).
Step 3: 2-Dehydropantoate <=> (R)-Pantoate. (R)-Pantoate + NADP+ <=> 2-Dehydropantoate + NADPH + H+ (R02472, EC 1.1.1.169). Catalysed by 2-dehydropantoate 2-reductase: LO767_03545, LO767_08450.
Step 4: New starting compound: L-Aspartate <=> beta-Alanine. Reaction R00489. No gene is listed for this step.
Step 5: (R)-Pantoate + beta-Alanine <=> Pantothenate. ATP + (R)-Pantoate + beta-Alanine <=> AMP + Diphosphate + Pantothenate (R02473, EC 6.3.2.1). Catalysed by pantoate--beta-alanine ligase: panC (LO767_13380).

Reaction sequence 73:
Step 1: Sulfate <=> Adenylyl sulfate. ATP + Sulfate <=> Diphosphate + Adenylyl sulfate (R00529, EC 2.7.7.4). Catalysed by bifunctional enzyme CysN/CysC: cysN (LO767_12510); sulfate adenylyltransferase subunit 2: cysD (LO767_12520).
Step 2: Adenylyl sulfate <=> 3'-Phosphoadenylyl sulfate. ATP + Adenylyl sulfate <=> ADP + 3'-Phosphoadenylyl sulfate (R00509, EC 2.7.1.25). Catalysed by bifunctional enzyme CysN/CysC: cysN.
Step 3: 3'-Phosphoadenylyl sulfate <=> Sulfite. Thioredoxin + 3'-Phosphoadenylyl sulfate <=> Thioredoxin disulfide + Sulfite + Adenosine 3',5'-bisphosphate (R02021, EC 1.8.4.8). Catalysed by phosphoadenosine phosphosulfate reductase: LO767_08435.
Step 4: Sulfite <=> Hydrogen sulfide. Hydrogen sulfide + 3 NADP+ + 3 H2O <=> Sulfite + 3 NADPH + 3 H+ (R00858, EC 1.8.1.2). Catalysed by sulfite reductase (NADPH) hemoprotein beta-component: LO767_05160, LO767_14025.

Reaction sequence 74:
Step 1: Chorismate <=> Prephenate. Reaction R01715 (pheA), as in step 1 of reaction sequence 47.
Step 2: Prephenate <=> 3-(4-Hydroxyphenyl)pyruvate. Prephenate + NAD+ <=> 3-(4-Hydroxyphenyl)pyruvate + CO2 + NADH + H+ (R01728, EC 1.3.1.12). Catalysed by cyclohexadieny/prephenate dehydrogenase / 3-phosphoshikimate 1-carboxyvinyltransferase: LO767_09715.
Step 3: 3-(4-Hydroxyphenyl)pyruvate <=> L-Tyrosine. L-Tyrosine + 2-Oxoglutarate <=> 3-(4-Hydroxyphenyl)pyruvate + L-Glutamate (R00734, EC 2.6.1.1, 2.6.1.57, 2.6.1.9). Catalysed by aspartate aminotransferase: LO767_12215; histidinol-phosphate aminotransferase: hisC; aromatic-amino-acid transaminase: LO767_06375.

Reaction sequence 75 (genes listed for only part of it):
Step 1: L-Glutamate <=> 4-Aminobutanoate. Reaction R00261. No gene is listed for this step.
Step 2: 4-Aminobutanoate <=> Succinate semialdehyde. 4-Aminobutanoate + 2-Oxoglutarate <=> Succinate semialdehyde + L-Glutamate (R01648, EC 2.6.1.19). Catalysed by 4-aminobutyrate aminotransferase: LO767_12230; 5-aminovalerate/4-aminobutyrate aminotransferase: gabT (LO767_18145).
Step 3: Succinate semialdehyde <=> Succinate. Succinate semialdehyde + NAD+ + H2O <=> Succinate + NADH + H+ (R00713, EC 1.2.1.16). Catalysed by succinate-semialdehyde dehydrogenase / glutarate-semialdehyde dehydrogenase: LO767_12240, gabD (LO767_18140). Alternatively: Succinate semialdehyde + NADP+ + H2O <=> Succinate + NADPH + H+ (R00714, EC 1.2.1.16, 1.2.1.79). Catalysed by succinate-semialdehyde dehydrogenase / glutarate-semialdehyde dehydrogenase: LO767_12240, gabD.

Reaction sequence 76:
Step 1: Dimethylallyl diphosphate + Isopentenyl diphosphate <=> Geranyl diphosphate. Dimethylallyl diphosphate + Isopentenyl diphosphate <=> Diphosphate + Geranyl diphosphate (R01658, EC 2.5.1.1). Catalysed by geranylgeranyl diphosphate synthase, type II: LO767_14430.
Step 2: Geranyl diphosphate + Isopentenyl diphosphate <=> trans,trans-Farnesyl diphosphate. Geranyl diphosphate + Isopentenyl diphosphate <=> Diphosphate + trans,trans-Farnesyl diphosphate (R02003, EC 2.5.1.10). Catalysed by geranylgeranyl diphosphate synthase, type II: LO767_14430.
Step 3: trans,trans-Farnesyl diphosphate + Isopentenyl diphosphate <=> Geranylgeranyl diphosphate. trans,trans-Farnesyl diphosphate + Isopentenyl diphosphate <=> Diphosphate + Geranylgeranyl diphosphate (R02061, EC 2.5.1.29). Catalysed by geranylgeranyl diphosphate synthase, type II: LO767_14430.

Reaction sequence 77 (genes listed for only part of it):
Step 1: L-Methionine <=> S-Adenosyl-L-methionine. Orthophosphate + Diphosphate + S-Adenosyl-L-methionine <=> ATP + L-Methionine + H2O (R00177, EC 2.5.1.6). Catalysed by S-adenosylmethionine synthetase: metK (LO767_01215).
Step 2: S-Adenosyl-L-methionine <=> S-Adenosyl-L-homocysteine. S-Adenosyl-L-methionine + DNA cytosine <=> S-Adenosyl-L-homocysteine + 5-Methylcytosine in DNA (R04858, EC 2.1.1.37). Catalysed by DNA (cytosine-5)-methyltransferase 1: LO767_03785, LO767_18585.
Step 3: S-Adenosyl-L-homocysteine <=> L-Homocysteine. S-Adenosyl-L-homocysteine + H2O <=> Adenosine + L-Homocysteine (R00192, EC 3.13.2.1). Catalysed by adenosylhomocysteinase: ahcY (LO767_01205).
Step 4: L-Serine + L-Homocysteine <=> L-Cystathionine. Reaction R01290. No gene is listed for this step.

Reaction sequence 78 (genes listed for only part of it):
Step 1: Tetrahydrofolate <=> 5,10-Methylenetetrahydrofolate. 5,10-Methylenetetrahydrofolate + Glycine + H2O <=> Tetrahydrofolate + L-Serine (R00945, EC 2.1.2.1). Catalysed by glycine hydroxymethyltransferase: LO767_02885.
Step 2: 5,10-Methylenetetrahydrofolate <=> 5,10-Methenyltetrahydrofolate. 5,10-Methylenetetrahydrofolate + NADP+ <=> 5,10-Methenyltetrahydrofolate + NADPH (R01220, EC 1.5.1.5). Catalysed by methylenetetrahydrofolate dehydrogenase (NADP+) / methenyltetrahydrofolate cyclohydrolase: folD (LO767_08850).
Step 3: 5,10-Methenyltetrahydrofolate <=> 10-Formyltetrahydrofolate. 5,10-Methenyltetrahydrofolate + H2O <=> 10-Formyltetrahydrofolate + H+ (R01655, EC 3.5.4.9). Catalysed by methylenetetrahydrofolate dehydrogenase (NADP+) / methenyltetrahydrofolate cyclohydrolase: folD.
Step 4: 10-Formyltetrahydrofolate <=> Tetrahydrofolate. Reaction R00943. No gene is listed for this step.

Reaction sequence 79 (genes listed for only part of it):
Step 1: Pyruvate <=> (R)-2-Methylmalate. Reaction R07399. No gene is listed for this step.
Step 2: (R)-2-Methylmalate <=> 2-Methylmaleate. (R)-2-Methylmalate <=> 2-Methylmaleate + H2O (R03896, EC 4.2.1.35). Catalysed by 3-isopropylmalate/(R)-2-methylmalate dehydratase large subunit: leuC; 3-isopropylmalate/(R)-2-methylmalate dehydratase small subunit: leuD.
Step 3: 2-Methylmaleate <=> D-erythro-3-Methylmalate. 2-Methylmaleate + H2O <=> D-erythro-3-Methylmalate (R03898, EC 4.2.1.35). Catalysed by 3-isopropylmalate/(R)-2-methylmalate dehydratase large subunit: leuC; 3-isopropylmalate/(R)-2-methylmalate dehydratase small subunit: leuD.
Step 4: D-erythro-3-Methylmalate <=> 2-Oxobutanoate. 2-Oxobutanoate + CO2 + NADH + H+ <=> D-erythro-3-Methylmalate + NAD+ (R00994, EC 1.1.1.85). Catalysed by 3-isopropylmalate dehydrogenase: leuB.

Reaction sequence 80 (genes listed for only part of it):
Step 1: D-Glucose 1-phosphate <=> dTDP-glucose. dTTP + D-Glucose 1-phosphate <=> Diphosphate + dTDP-glucose (R02328, EC 2.7.7.24). Catalysed by glucose-1-phosphate thymidylyltransferase: rfbA (LO767_03070), rfbA (LO767_04790).
Step 2: dTDP-glucose <=> dTDP-4-oxo-6-deoxy-D-glucose. dTDP-glucose <=> dTDP-4-oxo-6-deoxy-D-glucose + H2O (R06513, EC 4.2.1.46). Catalysed by dTDP-glucose 4,6-dehydratase: rfbB (LO767_03075), rfbB (LO767_04785).
Step 3: dTDP-4-oxo-6-deoxy-D-glucose <=> dTDP-4-dehydro-beta-L-rhamnose. Reaction R06514. No gene is listed for this step.
Step 4: dTDP-4-dehydro-beta-L-rhamnose <=> dTDP-L-rhamnose. dTDP-L-rhamnose + NADP+ <=> dTDP-4-dehydro-beta-L-rhamnose + NADPH + H+ (R02777, EC 1.1.1.133). Catalysed by dTDP-4-dehydrorhamnose reductase: LO767_14625.

Reaction sequence 81 (genes listed for only part of it):
Step 1: 5-(2-Hydroxyethyl)-4-methylthiazole <=> 4-Methyl-5-(2-phosphooxyethyl)thiazole. Reaction R04448. No gene is listed for this step.
Step 2: New starting compound: 4-Amino-5-hydroxymethyl-2-methylpyrimidine <=> 4-Amino-2-methyl-5-(phosphooxymethyl)pyrimidine. ATP + 4-Amino-5-hydroxymethyl-2-methylpyrimidine <=> ADP + 4-Amino-2-methyl-5-(phosphooxymethyl)pyrimidine (R03471, EC 2.7.1.49). Catalysed by hydroxymethylpyrimidine/phosphomethylpyrimidine kinase: LO767_11230.
Step 3: 4-Amino-2-methyl-5-(phosphooxymethyl)pyrimidine <=> 4-Amino-5-hydroxymethyl-2-methylpyrimidine diphosphate. Reaction R04509 (LO767_11230), as in step 7 of reaction sequence 63.
Step 4: 4-Amino-5-hydroxymethyl-2-methylpyrimidine diphosphate + 4-Methyl-5-(2-phosphooxyethyl)thiazole <=> Thiamin monophosphate. 4-Amino-5-hydroxymethyl-2-methylpyrimidine diphosphate + 4-Methyl-5-(2-phosphooxyethyl)thiazole <=> Diphosphate + Thiamin monophosphate (R03223, EC 2.5.1.3). Catalysed by thiamine-phosphate pyrophosphorylase: thiE.

Reaction sequence 82 (genes listed for only part of it):
Step 1: Triacylglycerol <=> 1,2-Diacyl-sn-glycerol. Triacylglycerol + H2O <=> 1,2-Diacyl-sn-glycerol + Fatty acid (R02250, EC 3.1.1.3). Catalysed by triacylglycerol lipase: LO767_18180.
Step 2: 1,2-Diacyl-sn-glycerol <=> 1-Acylglycerol. 1,2-Diacyl-sn-glycerol + H2O <=> 1-Acylglycerol + Fatty acid (R02687, EC 3.1.1.3). Catalysed by triacylglycerol lipase: LO767_18180.
Step 3: 1-Acylglycerol <=> Glycerol. Reaction R01351. No gene is listed for this step.

Reaction sequence 83 (genes listed for only part of it):
Step 1: alpha-D-Glucose <=> alpha-D-Glucose 6-phosphate. Reaction R01786 or R02189. No gene is listed for this step.
Step 2: alpha-D-Glucose 6-phosphate <=> D-Glucose 1-phosphate. D-Glucose 1-phosphate <=> alpha-D-Glucose 6-phosphate (R00959, EC 5.4.2.2). Catalysed by phosphomannomutase / phosphoglucomutase: LO767_15755.
Step 3: D-Glucose 1-phosphate <=> UDP-glucose. UTP + D-Glucose 1-phosphate <=> Diphosphate + UDP-glucose (R00289, EC 2.7.7.9). Catalysed by UTP--glucose-1-phosphate uridylyltransferase: galU (LO767_04885).

Reaction sequence 84 (genes listed for only part of it):
Step 1: Sedoheptulose 7-phosphate <=> D-glycero-alpha-D-manno-Heptose 7-phosphate (R09769, EC 5.3.1.28). Catalysed by D-sedoheptulose 7-phosphate isomerase: LO767_02450.
Step 2: D-glycero-alpha-D-manno-Heptose 7-phosphate <=> D-glycero-alpha-D-manno-Heptose 1,7-bisphosphate. Reaction R09770. No gene is listed for this step.
Step 3: D-glycero-alpha-D-manno-Heptose 1,7-bisphosphate <=> D-glycero-alpha-D-manno-Heptose 1-phosphate. D-glycero-alpha-D-manno-Heptose 1,7-bisphosphate + H2O <=> D-glycero-alpha-D-manno-Heptose 1-phosphate + Orthophosphate (R09771, EC 3.1.3.83). Catalysed by D-glycero-D-manno-heptose 1,7-bisphosphate phosphatase: gmhB.
Step 4: D-glycero-alpha-D-manno-Heptose 1-phosphate <=> GDP-D-glycero-alpha-D-manno-heptose. Reaction R09772. No gene is listed for this step.

Reaction sequence 85 (genes listed for only part of it):
Step 1: S,S-Dimethyl-beta-propiothetin <=> 3-(Methylthio)propanoate. Reaction R10333. No gene is listed for this step.
Step 2: 3-(Methylthio)propanoate <=> 3-(Methylthio)propanoyl-CoA. ATP + 3-(Methylthio)propanoate + CoA <=> AMP + Diphosphate + 3-(Methylthio)propanoyl-CoA (R10820, EC 6.2.1.44). Catalysed by 3-(methylthio)propionyl---CoA ligase: LO767_03385.
Step 3: 3-(Methylthio)propanoyl-CoA <=> 3-(Methylthio)acryloyl-CoA. 3-(Methylthio)propanoyl-CoA + Acceptor <=> 3-(Methylthio)acryloyl-CoA + Reduced acceptor (R11130, EC 1.3.99.41). Catalysed by 3-(methylsulfanyl)propanoyl-CoA dehydrogenase: LO767_00825, LO767_00830, LO767_12655.
Step 4: 3-(Methylthio)acryloyl-CoA <=> Methanethiol + Acetaldehyde. Reaction R10936. No gene is listed for this step.

Further reactions:
3-Hydroxypropionyl-CoA <=> Propenoyl-CoA. 3-Hydroxypropionyl-CoA <=> Propenoyl-CoA + H2O (R03045, EC 4.2.1.17). Catalysed by 3-hydroxyacyl-CoA dehydrogenase / enoyl-CoA hydratase / 3-hydroxybutyryl-CoA epimerase: LO767_13400; 3-hydroxyacyl-CoA dehydrogenase / enoyl-CoA hydratase / 3-hydroxybutyryl-CoA epimerase / enoyl-CoA isomerase: fadB.
Propenoyl-CoA <=> Propanoyl-CoA. Propanoyl-CoA + NADP+ <=> Propenoyl-CoA + NADPH + H+ (R00919, EC 1.3.1.-). Catalysed by acrylyl-CoA reductase (NADPH): LO767_05150.
3-Oxo-OPC8-CoA <=> OPC6-CoA. OPC6-CoA + Acetyl-CoA <=> CoA + 3-Oxo-OPC8-CoA (R07891, EC 2.3.1.16). Catalysed by acetyl-CoA acyltransferase: LO767_10125, LO767_04440, fadA, LO767_17225.
3-Oxo-OPC6-CoA <=> OPC4-CoA. OPC4-CoA + Acetyl-CoA <=> CoA + 3-Oxo-OPC6-CoA (R07895, EC 2.3.1.16). Catalysed by acetyl-CoA acyltransferase: LO767_10125, LO767_04440, fadA, LO767_17225.
3-Oxo-OPC4-CoA <=> (+)-7-Isojasmonic acid CoA. (+)-7-Isojasmonic acid CoA + Acetyl-CoA <=> CoA + 3-Oxo-OPC4-CoA (R07899, EC 2.3.1.16). Catalysed by acetyl-CoA acyltransferase: LO767_10125, LO767_04440, fadA, LO767_17225.
Homoisocitrate <=> 2-Oxoadipate. Homoisocitrate + NAD+ <=> 2-Oxoadipate + CO2 + NADH + H+ (R01934, EC 1.1.1.87). Catalysed by homoisocitrate dehydrogenase: LO767_13135.
(R)-3-Hydroxybutanoyl-CoA <=> Crotonoyl-CoA. (R)-3-Hydroxybutanoyl-CoA <=> Crotonoyl-CoA + H2O (R03027, EC 4.2.1.55). Catalysed by 3-hydroxybutyryl-CoA dehydratase: LO767_06265.
2-Oxoglutarate <=> L-Glutamate. L-Glutamate + NADP+ + H2O <=> 2-Oxoglutarate + Ammonia + NADPH + H+ (R00248, EC 1.4.1.13, 1.4.1.4). Catalysed by glutamate dehydrogenase (NADP+): gdhA (LO767_02870); glutamate synthase (NADPH) large chain: gltB (LO767_00790); glutamate synthase (NADPH) small chain: LO767_00795.
D-Erythrose 4-phosphate + Glycerone phosphate <=> Sedoheptulose 1,7-bisphosphate. Sedoheptulose 1,7-bisphosphate <=> Glycerone phosphate + D-Erythrose 4-phosphate (R01829, EC 4.1.2.13). Catalysed by fructose-bisphosphate aldolase, class II: fba.
5'-Methylthioadenosine <=> S-Methyl-5-thio-D-ribose 1-phosphate. 5'-Methylthioadenosine + Orthophosphate <=> Adenine + S-Methyl-5-thio-D-ribose 1-phosphate (R01402, EC 2.4.2.28). Catalysed by purine-nucleoside/S-methyl-5'-thioadenosine phosphorylase / adenosine deaminase: pgeF.
S-Methyl-5-thio-D-ribose 1-phosphate <=> S-Methyl-5-thio-D-ribulose 1-phosphate (R04420, EC 5.3.1.23). Catalysed by methylthioribose-1-phosphate isomerase: LO767_09740.
1,2-Dihydroxy-5-(methylthio)pent-1-en-3-one <=> 4-Methylthio-2-oxobutanoic acid. 1,2-Dihydroxy-5-(methylthio)pent-1-en-3-one + Oxygen <=> 4-Methylthio-2-oxobutanoic acid + Formate (R07364, EC 1.13.11.54). Catalysed by 1,2-dihydroxy-3-keto-5-methylthiopentene dioxygenase: LO767_06015.
4-Methylthio-2-oxobutanoic acid <=> L-Methionine. 4-Methylthio-2-oxobutanoic acid + L-Glutamate <=> L-Methionine + 2-Oxoglutarate (R07396, EC 2.6.1.57). Catalysed by aromatic-amino-acid transaminase: LO767_06375.
Cobyrinate <=> Cob(II)yrinate a,c diamide. Cobyrinate + 2 L-Glutamine + 2 ATP + 2 H2O <=> Cob(II)yrinate a,c diamide + 2 L-Glutamate + 2 ADP + 2 Orthophosphate (R05815, EC 6.3.5.11). Catalysed by cobyrinic acid a,c-diamide synthase: LO767_08725.
trans-Anhydromevalonate 5-phosphate <=> Isopentenyl phosphate. trans-Anhydromevalonate 5-phosphate <=> Isopentenyl phosphate + CO2 (R12895, EC 4.1.1.126). Catalysed by flavin prenyltransferase: LO767_11400.
Phosphoenolpyruvate <=> Pyruvate. ATP + Pyruvate <=> ADP + Phosphoenolpyruvate (R00200, EC 2.7.1.40). Catalysed by pyruvate kinase: pyk (LO767_10555).
5-Aminopentanoate <=> 5-Oxopentanoate. 5-Aminopentanoate + 2-Oxoglutarate <=> 5-Oxopentanoate + L-Glutamate (R02274, EC 2.6.1.48). Catalysed by 5-aminovalerate/4-aminobutyrate aminotransferase: gabT.
5-Oxopentanoate <=> Glutarate. 5-Oxopentanoate + NAD+ + H2O <=> Glutarate + NADH + H+ (R02401, EC 1.2.1.20). Catalysed by succinate-semialdehyde dehydrogenase / glutarate-semialdehyde dehydrogenase: LO767_12240, gabD.
Glutaryl-CoA <=> Crotonoyl-CoA. Glutaryl-CoA + Electron-transferring flavoprotein <=> Crotonoyl-CoA + Reduced electron-transferring flavoprotein + CO2 (R02488, EC 1.3.8.6). Catalysed by glutaryl-CoA dehydrogenase: LO767_01120.
1,4-Dihydroxy-2-naphthoyl-CoA <=> 1,4-Dihydroxy-2-naphthoate. 1,4-Dihydroxy-2-naphthoyl-CoA + H2O <=> 1,4-Dihydroxy-2-naphthoate + CoA (R07262, EC 3.1.2.28). Catalysed by 1,4-dihydroxy-2-naphthoyl-CoA hydrolase: LO767_05870.

This pathway is Metabolic pathways - Halopseudomonas aestusnigri.
KEGG pathway haes01100
